Lipoic acid metabolism in an organism or community that the file does not name
Subsystem of iCZ870_CGXII (zhangxinyuya/ecCZ870), a genome-scale metabolic model of an organism or community that the file does not name. It holds 3 reactions and 1 gene.
The model file names no subsystems; reactions are grouped by the subsystem or pathway that their identifiers have in BiGG, VMH, KEGG or MetaCyc, so a group may be only a fragment of its pathway.

1. ATP:lipoate adenylyltransferase (rxn07584_c), EC 2.7.7.63
   ATP + Lipoate <=> PPi + Lipoyl-AMP  (cytosol)
   Genes: CEY17_RS05905

2. rxn07585 (rxn07585_c), EC 2.7.7.63
   Lipoyl-AMP + Apoprotein => AMP + 2 H+ + Protein N6-(lipoyl)lysine  (cytosol)
   Genes: CEY17_RS05905

3. ATP:lipoate adenylyltransferase (rxn15699_c), EC 2.7.7.63
   ATP + (R)-Lipoic acid => PPi + Lipoyl-AMP  (cytosol)
   Genes: CEY17_RS05905